Glycine, serine, alanine, and threonine metabolism in Streptococcus pneumoniae GA62681
Subsystem of AGORA2 Streptococcus pneumoniae GA62681, a genome-scale metabolic model of Streptococcus pneumoniae GA62681, version 2.01. It holds 11 reactions and 9 genes.

1. aspartate kinase, irreversible (ASPKi)
   L-aspartate + ATP => 4-Phospho-L-aspartate + ADP  (cytosol)
   Genes: 1131629.3.383.peg

2. aspartate-semialdehyde dehydrogenase (ASAD), EC 1.2.1.11
   L-Aspartate 4-semialdehyde + NADP+ + phosphate <=> 4-Phospho-L-aspartate + H+ + NADPH  (cytosol)
   Genes: 1131629.3.971_2.peg
   MetaNetX MNXR832

3. homoserine dehydrogenase (NADH) (HSDx), EC 1.1.1.3
   L-homoserine + NAD+ <=> L-Aspartate 4-semialdehyde + H+ + NADH  (cytosol)
   Genes: 1131629.3.1288.peg
   MetaNetX MNXR3044

4. homoserine dehydrogenase (NADPH) (HSDy), EC 1.1.1.3
   L-homoserine + NADP+ <=> L-Aspartate 4-semialdehyde + H+ + NADPH  (cytosol)
   Genes: 1131629.3.1288.peg
   MetaNetX MNXR3045

5. homoserine kinase (HSK), EC 2.7.1.39
   ATP + L-homoserine => ADP + H+ + O-phosphonato-L-homoserine(2-)  (cytosol)
   Genes: 1131629.3.1287_6.peg
   Rhea 13988; KEGG R01771; MetaNetX MNXR100737

6. Threonine Synthase (THRS), EC 4.2.3.1
   H2O + O-phosphonato-L-homoserine(2-) => phosphate + L-threonine  (cytosol)
   Genes: 1131629.3.1995.peg
   KEGG R01466; MetaNetX MNXR104846

7. L-Threonine Deaminase (THRD_L), EC 4.3.1.19
   L-threonine => 2-Oxobutanoate + Ammonium  (cytosol)
   Genes: 1131629.3.416_1.peg
   KEGG R00996; MetaNetX MNXR104714

8. 3-Phospho-D-glycerateNAD+ 2-oxidoreductase (PGCDr), EC 1.1.1.95
   3-Phospho-D-glycerate + NAD+ <=> 3-phosphonatooxypyruvate(3-) + H+ + NADH  (cytosol)
   MetaNetX MNXR4184

9. Phosphoserine Transaminase (PSERT), EC 2.6.1.52
   3-phosphonatooxypyruvate(3-) + L-glutamate => 2-Oxoglutarate + O-Phospho-L-serine  (cytosol)
   Rhea 14332; KEGG R04173; MetaNetX MNXR103225

10. Phosphoserine Phosphatase (L-Serine) (PSP_L), EC 3.1.3.3
   H2O + O-Phospho-L-serine => phosphate + L-serine  (cytosol)
   Genes: 1131629.3.1079_4.peg or 1131629.3.1080_4.peg
   Rhea 21211; KEGG R00582; MetaNetX MNXR103260

11. Glycine Hydroxymethyltransferase, Reversible (GHMT2r), EC 2.1.2.1
   L-serine + 5,6,7,8-Tetrahydrofolate <=> Glycine + H2O + 5,10-Methylenetetrahydrofolate  (cytosol)
   Genes: 1131629.3.980.peg
   Rhea 15484; KEGG R00945; MetaNetX MNXR100142